One subsystem of BmicrotiRI (maureencarey/paradigm), a genome-scale metabolic model of an organism or community that the file does not name: 8 reactions and 8 genes.
The model file names no subsystems; reactions are grouped by the subsystem or pathway that their identifiers have in BiGG, VMH, KEGG or MetaCyc, so a group may be only a fragment of its pathway.

reaction | equation | compartment | EC | gene rule | PMID
Adenylate kinase | DTMP + Ttp → DTDP + Tdp | cytosol | - | BMR1_03g01215-t32_1-p1 | -
Nucleoside diphosphate kinase  ATPIDP | ATP + IDP → ADP + ITP | cytosol | 2.7.4.6 | BMR1_02g03405-t32_1-p1 | -
DGTP:pyruvate 2-O-phosphotransferase, cytosol | DGDP + H+ + Phosphoenolpyruvate → DGTP + Pyruvate | cytosol | 2.7.1.40 | BmR1_04g06405-t32_1-p1 | -
Guanylate cyclase | GTP → 3',5'-Cyclic GMP + H+ + Diphosphate | cytosol | 4.6.1.2, 4.6.1.1 | BMR1_03g00165-t32_1-p1 or BmR1_04g07620-t32_1-p1 | -
Guanosine 3',5'-cyclic phosphate 5'-nucleotidohydrolase | 3',5'-Cyclic GMP + H2O → GMP | cytosol | 3.1.4.35, 3.1.4.17 | BMR1_03g01065-t32_1-p1 or BMR1_03g02245-t32_1-p1 | -
GMP-5'-nucleotidase | GMP + H2O → Guanosine + H+ + Phosphate | cytosol | 3.1.3.5 | BmR1_04g09940-t32_1-p1 | -
Adenylate kinase | Trimetaphosphate P3O9 + Ttp → 2 Tdp | cytosol | - | BMR1_03g01215-t32_1-p1 | -
DATP:pyruvate O2-phosphotransferase Purine metabolism EC:2.7.1.40 | DADP + H+ + Phosphoenolpyruvate → DATP + Pyruvate | cytosol | 2.7.1.40 | - | -

Genes: BMR1_03g01215-t32_1-p1, BMR1_03g01065-t32_1-p1, BMR1_03g02245-t32_1-p1, BmR1_04g09940-t32_1-p1, BMR1_02g03405-t32_1-p1, BmR1_04g06405-t32_1-p1, BMR1_03g00165-t32_1-p1, BmR1_04g07620-t32_1-p1

Subsystem: Purine metabolism